AGORA2 Cutibacterium acnes PRP 38: Tryptophan metabolism
Organism: Cutibacterium acnes PRP 38
10 reactions and 13 genes.

- 2-aminomuconate(2-) + H2O + H+ + NADPH → 2-oxoadipate(2-) + NADP+ + Ammonium in the cytosol. 2-Aminomuconate Reductase (EC 1.5.1.-), encoded by WP_002523641.1.
- 5-(beta-Formylethyl)-4,6-dihydroxypicolinate + H2O + NADP+ ⇌ 5-(beta-Carboxyethyl)-4,6-dihydroxypicolinate + 2 H+ + NADPH in the cytosol. 5-(2-Formylethyl)-4,6-dihydroxypicolinate: NADP+ Oxidoreductase, encoded by WP_002523027.1 or TICEST70_RS06100.
- 5-(beta-Formylethyl)-4,6-dihydroxypicolinate + H2O + NAD+ ⇌ 5-(beta-Carboxyethyl)-4,6-dihydroxypicolinate + 2 H+ + NADH in the cytosol. 5-(2-Formylethyl)-4,6-dihydroxypicolinate: NAD+ Oxidoreductase, encoded by TICEST70_RS06100 or WP_002523027.1.
- 2 3-hydroxyanthranilate + 4 O2 → Cinnavalininate + 2 Hydrogen peroxide + 4 H+ + 2 superoxide in the cytosol. Catalase (EC 1.11.1.6), encoded by TICEST70_RS07075 or WP_002515777.1.
- N-(5-Phospho-D-ribosyl)anthranilate ⇌ 1-(2-Carboxyphenylamino)-1-deoxy-D-ribulose 5-phosphate in the cytosol. phosphoribosylanthranilate isomerase (EC 5.3.1.24), encoded by 1136877.3.1905_7.peg.
- 1-(2-Carboxyphenylamino)-1-deoxy-D-ribulose 5-phosphate + H+ → C-(3-Indolyl)-glycerol 3-phosphate + CO2 + H2O in the cytosol. indole-3-glycerol-phosphate synthase (EC 4.1.1.48), encoded by 1136877.3.1878_9.peg.
- C-(3-Indolyl)-glycerol 3-phosphate + L-serine → Glyceraldehyde 3-phosphate + H2O + L-tryptophan in the cytosol. tryptophan synthase (indoleglycerol phosphate) (EC 4.2.1.20), encoded by 1136877.3.1879_11.peg or 1136877.3.1880_10.peg.
- C-(3-Indolyl)-glycerol 3-phosphate ⇌ Glyceraldehyde 3-phosphate + Indole in the cytosol. (1S,2R)-1-C-(indol-3-yl)glycerol 3-phosphate (EC 4.2.1.20), encoded by (TICEST70_RS02445 and TICEST70_RS02440) or TICEST70_RS06180.
- Indole + L-serine → H2O + L-tryptophan in the cytosol. tryptophan synthase (indole) (EC 4.2.1.122, 4.2.1.20), encoded by (TICEST70_RS02445 and TICEST70_RS02440) or TICEST70_RS06180.
- H2O + L-tryptophan → Indole + Ammonium + Pyruvate in the cytosol. Tryptophanase (L-tryptophan) irreversible, encoded by TICEST70_RS02755.

Genes: WP_002523641.1, WP_002523027.1, TICEST70_RS06100, TICEST70_RS07075, WP_002515777.1, 1136877.3.1878_9.peg, 1136877.3.1905_7.peg, TICEST70_RS02755, 1136877.3.1879_11.peg, 1136877.3.1880_10.peg, TICEST70_RS02445, TICEST70_RS02440, TICEST70_RS06180